One subsystem of The Consensus Genome-Scale Metabolic Model of Yeast (hongzhonglu/digital_cell_course), a genome-scale metabolic model of Saccharomyces cerevisiae S288C: 11 reactions and 5 genes.

reaction | equation | compartment | EC | gene rule | PMID
2-Deoxy-D-glucose 6-phosphate phosphohydrolase | H2O + 2-deoxy-D-glucose 6-phosphate <=> phosphate + 2-deoxy-D-glucose | cytoplasm | 3.1.3.68 | DOG2 or DOG1 | -
4-nitrophenyl phosphate phosphohydrolase | H2O + 4-nitrophenyl phosphate <=> H+ + phosphate + 4-nitrophenol | cytoplasm | 3.1.3.41 | PHO13 | -
Fatty aldehyde dehydrogenase HFD1 (EC 1.2.1.3) | H2O + NAD + trans-3-Chloroallyl aldehyde <=> 2 H+ + NADH + trans-3-Chloroacrylic acid | cytoplasm | 1.2.1.3 | HFD1 | -
Fatty aldehyde dehydrogenase HFD1 (EC 1.2.1.3) | H2O + NAD + cis-3-Chloroallyl aldehyde <=> 2 H+ + NADH + cis-3-Chloroacrylic acid | cytoplasm | 1.2.1.3 | HFD1 | -
Chloroacetaldehyde:NAD+ oxidoreductase | H2O + NAD + Chloroacetaldehyde <=> 2 H+ + NADH + Chloroacetic acid | cytoplasm | 1.2.1.3 | HFD1 | -
Aldehyde:NAD+ oxidoreductase | H2O + NAD + Perillyl aldehyde <=> 2 H+ + NADH + Perillic acid | cytoplasm | 1.2.1.3 | HFD1 | -
beta-glucosidase (methyl-alpha-D-glucoside) | H2O + methyl alpha-D-glucopyranoside <=> D-glucose + methanol | cytoplasm | 3.2.1.21 | - | -
arabinose reductase (D-arabinose) | D-arabinose + H+ + NADPH => NADP(+) + D-arabinitol | cytoplasm | - | - | -
D-arabinose 1-dehydrogenase (NADP) | D-arabinose + NADP(+) => D-arabinono-1,4-lactone + H+ + NADPH | cytoplasm | 1.1.1.117 | ARA1 | -
Carboxylic ester hydrolases | acetate + H+ + Hydroquinone => H2O + 4-hydroxyphenyl acetate | cytoplasm | 3.1.1.-, 3.1.1.2 | - | -
3-oxopropanoate carboxy-lyase | H+ + 3-oxopropanoate => acetaldehyde + carbon dioxide | cytoplasm | 4.1.1.-, 4.2.1.155 | - | -

Subsystem: Alternate carbon metabolism